C_scindens_ATCC35704 (cumbof/muODE): ARGDEGRAD-PWY2
Organism: an organism or community that the file does not name
5 reactions and 3 genes.

- CO2 + NH3 + ATP <=> 2 H+ + ADP + Carbamoylphosphate in the cytosol. ATP:carbamate phosphotransferase (EC 2.7.2.2), encoded by CP036170_1_2418 or CP036170_1_266.
- ATP + Carbamate <=> ADP + Carbamoylphosphate in the cytosol. ATP:carbamate phosphotransferase (EC 2.7.2.2), encoded by CP036170_1_2418 or CP036170_1_266.
- Carbamoylphosphate + Ornithine => Phosphate + H+ + Citrulline in the cytosol. Carbamoyl-phosphate:L-ornithine carbamoyltransferase (EC 2.1.3.3), encoded by CP036170_1_864.
- H2O + L-Arginine => NH3 + Citrulline in the cytosol. L-Arginine iminohydrolase (EC 3.5.3.6), no gene assigned.
- 2 H+ + Carbamate <=> CO2 + NH3 in the cytosol. carbamate hydro-lyase (EC 3.5.1.110, 4.2.1.104), no gene assigned.